Aminobenzoate degradation in Escherichia coli KTE155
Subsystem of AGORA2 Escherichia coli KTE155, a genome-scale metabolic model of Escherichia coli KTE155, version 2.01. It holds 4 reactions and 5 genes.

reaction | equation | compartment | EC | gene rule | PMID
4HBZCL: 4 hydroxybenzoate carboxy lyase phenol forming | 4-hydroxybenzoate + H+ <=> CO2 + Phenol | cytosol | - | A319_RS20505 | -
4NTPPH2: 4-Nitrophenyl phosphate phosphohydrolase | 4-nitrophenyl phosphate(2-) + H2O => H+ + phosphate + 4-Hydroxynitrobenzene, p-Nitrophenol | cytosol | 3.1.3.1, 3.1.3.2, 3.1.3.41 | WP_000814403.1 or A319_RS17670 | -
AAT: ATP:anthranilate N-adenylyltransferase | anthranilate + ATP <=> N-Adenylylanthranilate + Diphosphate | cytosol | - | A319_RS18520 | -
BZAMAH: Acylamide aminohydrolase | Benzamide + H2O => benzoate + Ammonium | cytosol | 3.5.1.4 | A319_RS18220 | -